One subsystem of Lactobacillus rhamnosus strain 870_LRHA (Tjmoutinho/Lactobacillus), a genome-scale metabolic model of Lacticaseibacillus rhamnosus: 111 reactions and 109 genes (part 2 of 2).
The model file names no subsystems; reactions are grouped by the subsystem or pathway that their identifiers have in BiGG, VMH, KEGG or MetaCyc, so a group may be only a fragment of its pathway.

- H+ [extracellular] + Riboflavin [extracellular] <=> H+ [cytosol] + Riboflavin [cytosol]. riboflavin transport in via proton symport, encoded by 47715__SBML_DOTlSBML_DOT__peg_._1518.
- H2O [cytosol] + ATP [cytosol] + Amylotriose [extracellular] => ADP [cytosol] + Phosphate [cytosol] + H+ [cytosol] + Amylotriose [cytosol]. ATP phosphohydrolase (disaccharide-importing) (EC 3.6.3.18), encoded by 47715__SBML_DOTlSBML_DOT__peg_._1413.
- H+ [extracellular] + D-Alanine [extracellular] <=> H+ [cytosol] + D-Alanine [cytosol]. D-alanine transport via proton symport (EC 2.A.3.1.-), encoded by 47715__SBML_DOTlSBML_DOT__peg_._2580 or 47715__SBML_DOTlSBML_DOT__peg_._2580.
- H2O [cytosol] + ATP [cytosol] + Thyminose [extracellular] => ADP [cytosol] + Phosphate [cytosol] + H+ [cytosol] + Thyminose [cytosol]. monosaccharide-transporting ATPase (EC 3.6.3.17), encoded by 47715__SBML_DOTlSBML_DOT__peg_._808 and 47715__SBML_DOTlSBML_DOT__peg_._809 and 47715__SBML_DOTlSBML_DOT__peg_._810.
- H2O [cytosol] + ATP [cytosol] + Maltose [extracellular] => ADP [cytosol] + Phosphate [cytosol] + H+ [cytosol] + Maltose [cytosol]. Maltose-ABC transport (EC 3.6.3.18, 3.6.3.19, 3.A.1.1.-), encoded by 47715__SBML_DOTlSBML_DOT__peg_._1413.
- H2O [cytosol] + ATP [cytosol] + Isethionate [extracellular] => ADP [cytosol] + Phosphate [cytosol] + H+ [cytosol] + Isethionate [cytosol]. Isethionate transport via ABC system, encoded by 47715__SBML_DOTlSBML_DOT__peg_._1650.
- H2O [cytosol] + ATP [cytosol] + butanesulfonate [extracellular] => ADP [cytosol] + Phosphate [cytosol] + H+ [cytosol] + butanesulfonate [cytosol]. butanesulfonate transport via ABC system, encoded by 47715__SBML_DOTlSBML_DOT__peg_._1650.
- L-Lysine [extracellular] + H+ [extracellular] <=> L-Lysine [cytosol] + H+ [cytosol]. L-lysine reversible transport via proton symport, encoded by 47715__SBML_DOTlSBML_DOT__peg_._2332.
- H2O [cytosol] + ATP [cytosol] + BET [extracellular] => ADP [cytosol] + Phosphate [cytosol] + H+ [cytosol] + BET [cytosol]. Glycine betaine transport via ABC system (EC 3.A.1.12.-), encoded by ((47715__SBML_DOTlSBML_DOT__peg_._2842 or 47715__SBML_DOTlSBML_DOT__peg_._2857) and (47715__SBML_DOTlSBML_DOT__peg_._2843 or 47715__SBML_DOTlSBML_DOT__peg_._2855) and (47715__SBML_DOTlSBML_DOT__peg_._2843 or 47715__SBML_DOTlSBML_DOT__peg_._2856)) or (47715__SBML_DOTlSBML_DOT__peg_._2842 or 47715__SBML_DOTlSBML_DOT__peg_._2857).
- H2O [cytosol] + ATP [cytosol] + Gly-Tyr [extracellular] => ADP [cytosol] + Phosphate [cytosol] + H+ [cytosol] + Gly-Tyr [cytosol]. Gly-Try ABC transporters (EC 3.A.1.5.-), encoded by (47715__SBML_DOTlSBML_DOT__peg_._1765 or 47715__SBML_DOTlSBML_DOT__peg_._338 or 47715__SBML_DOTlSBML_DOT__peg_._928) or (47715__SBML_DOTlSBML_DOT__peg_._1768 or 47715__SBML_DOTlSBML_DOT__peg_._336 or 47715__SBML_DOTlSBML_DOT__peg_._930) or (47715__SBML_DOTlSBML_DOT__peg_._1766 or 47715__SBML_DOTlSBML_DOT__peg_._339 or 47715__SBML_DOTlSBML_DOT__peg_._929) or (47715__SBML_DOTlSBML_DOT__peg_._2305 or 47715__SBML_DOTlSBML_DOT__peg_._3035 or 47715__SBML_DOTlSBML_DOT__peg_._335 or 47715__SBML_DOTlSBML_DOT__peg_._438 or 47715__SBML_DOTlSBML_DOT__peg_._787 or 47715__SBML_DOTlSBML_DOT__peg_._932).
- H2O [cytosol] + ATP [cytosol] + fe3 [extracellular] => ADP [cytosol] + Phosphate [cytosol] + H+ [cytosol] + fe3 [cytosol]. ATP phosphohydrolase (ferric-ion-transporting) (EC 3.6.3.30, 7.2.2.e), no gene assigned.
- H+ [cytosol] + Na+ [extracellular] <=> H+ [extracellular] + Na+ [cytosol]. Proton sodium antiport, encoded by 47715__SBML_DOTlSBML_DOT__peg_._2128 or 47715__SBML_DOTlSBML_DOT__peg_._1208 or 47715__SBML_DOTlSBML_DOT__peg_._1208.
- Mn2+ [extracellular] + H+ [extracellular] => Mn2+ [cytosol] + H+ [cytosol]. manganese transport in via proton symport (EC 2.A.55.-.-), encoded by 47715__SBML_DOTlSBML_DOT__peg_._1096 or 47715__SBML_DOTlSBML_DOT__peg_._572.
- Co2+ [cytosol] <=> Co2+ [extracellular]. cobalt transport in/out via permease (no H+), encoded by 47715__SBML_DOTlSBML_DOT__peg_._153 or 47715__SBML_DOTlSBML_DOT__peg_._204 or 47715__SBML_DOTlSBML_DOT__peg_._2474.
- H2O [cytosol] + ATP [cytosol] + ARSENOBETAINE [extracellular] => ADP [cytosol] + Phosphate [cytosol] + H+ [cytosol] + ARSENOBETAINE [cytosol]. arsenobetaine transport in via ABC system, encoded by (47715__SBML_DOTlSBML_DOT__peg_._2842 or 47715__SBML_DOTlSBML_DOT__peg_._2857) and (47715__SBML_DOTlSBML_DOT__peg_._2843 or 47715__SBML_DOTlSBML_DOT__peg_._2855) and (47715__SBML_DOTlSBML_DOT__peg_._2843 or 47715__SBML_DOTlSBML_DOT__peg_._2856).
- H2O [cytosol] + ATP [cytosol] + L-Methionine S-oxide [extracellular] => ADP [cytosol] + Phosphate [cytosol] + H+ [cytosol] + L-Methionine S-oxide [cytosol]. L-methionine S-oxide transport via ABC system, encoded by (47715__SBML_DOTlSBML_DOT__peg_._1891 or 47715__SBML_DOTlSBML_DOT__peg_._2095 or 47715__SBML_DOTlSBML_DOT__peg_._3040 or 47715__SBML_DOTlSBML_DOT__peg_._358) and 47715__SBML_DOTlSBML_DOT__peg_._3042.
- H2O [cytosol] + ATP [cytosol] + Hg2+ [cytosol] => ADP [cytosol] + Phosphate [cytosol] + H+ [cytosol] + Hg2+ [extracellular]. Mercury (Hg+2) ABC transporter, encoded by 47715__SBML_DOTlSBML_DOT__peg_._1163 or 47715__SBML_DOTlSBML_DOT__peg_._1230.
- H2O [cytosol] + ATP [cytosol] + Ala-Leu [extracellular] => ADP [cytosol] + Phosphate [cytosol] + H+ [cytosol] + Ala-Leu [cytosol]. oligopeptide-transporting ATPase (EC 3.6.3.23, 3.A.1.5.-), encoded by (47715__SBML_DOTlSBML_DOT__peg_._1765 or 47715__SBML_DOTlSBML_DOT__peg_._338 or 47715__SBML_DOTlSBML_DOT__peg_._928) or (47715__SBML_DOTlSBML_DOT__peg_._1768 or 47715__SBML_DOTlSBML_DOT__peg_._336 or 47715__SBML_DOTlSBML_DOT__peg_._930) or (47715__SBML_DOTlSBML_DOT__peg_._1766 or 47715__SBML_DOTlSBML_DOT__peg_._339 or 47715__SBML_DOTlSBML_DOT__peg_._929) or (47715__SBML_DOTlSBML_DOT__peg_._2305 or 47715__SBML_DOTlSBML_DOT__peg_._3035 or 47715__SBML_DOTlSBML_DOT__peg_._335 or 47715__SBML_DOTlSBML_DOT__peg_._438 or 47715__SBML_DOTlSBML_DOT__peg_._787 or 47715__SBML_DOTlSBML_DOT__peg_._932).
- H2O [cytosol] + ATP [cytosol] + L-Cysteate [extracellular] => ADP [cytosol] + Phosphate [cytosol] + H+ [cytosol] + L-Cysteate [cytosol]. cysteate transport via ABC system, encoded by 47715__SBML_DOTlSBML_DOT__peg_._1650.
- H2O [cytosol] + ATP [cytosol] + gly-asp-L [extracellular] => ADP [cytosol] + Phosphate [cytosol] + H+ [cytosol] + gly-asp-L [cytosol]. oligopeptide-transporting ATPase (EC 3.6.3.23), encoded by (47715__SBML_DOTlSBML_DOT__peg_._1765 or 47715__SBML_DOTlSBML_DOT__peg_._338 or 47715__SBML_DOTlSBML_DOT__peg_._928) or (47715__SBML_DOTlSBML_DOT__peg_._1768 or 47715__SBML_DOTlSBML_DOT__peg_._336 or 47715__SBML_DOTlSBML_DOT__peg_._930) or (47715__SBML_DOTlSBML_DOT__peg_._1766 or 47715__SBML_DOTlSBML_DOT__peg_._339 or 47715__SBML_DOTlSBML_DOT__peg_._929) or (47715__SBML_DOTlSBML_DOT__peg_._2305 or 47715__SBML_DOTlSBML_DOT__peg_._3035 or 47715__SBML_DOTlSBML_DOT__peg_._335 or 47715__SBML_DOTlSBML_DOT__peg_._438 or 47715__SBML_DOTlSBML_DOT__peg_._787 or 47715__SBML_DOTlSBML_DOT__peg_._932).
- H2O [cytosol] + ATP [cytosol] + MOPS [extracellular] => ADP [cytosol] + Phosphate [cytosol] + H+ [cytosol] + MOPS [cytosol]. MOPS transport via ABC system, encoded by 47715__SBML_DOTlSBML_DOT__peg_._1650.
- 0.5 O2 [cytosol] + 2 H+ [cytosol] + Menaquinol 8 [cytosol] => H2O [cytosol] + 2 H+ [extracellular] + Menaquinone 8 [cytosol]. cytochrome oxidase bd (menaquinol-8: 2 protons), encoded by (47715__SBML_DOTlSBML_DOT__peg_._1339 or 47715__SBML_DOTlSBML_DOT__peg_._1340 or 47715__SBML_DOTlSBML_DOT__peg_._286) or (47715__SBML_DOTlSBML_DOT__peg_._1339 or 47715__SBML_DOTlSBML_DOT__peg_._1340 or 47715__SBML_DOTlSBML_DOT__peg_._285).
- H2O [cytosol] + ATP [cytosol] + crotonobetaine [extracellular] => ADP [cytosol] + Phosphate [cytosol] + H+ [cytosol] + crotonobetaine [cytosol]. Crotono-betaine ABC transport, encoded by (47715__SBML_DOTlSBML_DOT__peg_._2842 or 47715__SBML_DOTlSBML_DOT__peg_._2857) and (47715__SBML_DOTlSBML_DOT__peg_._2843 or 47715__SBML_DOTlSBML_DOT__peg_._2855) and (47715__SBML_DOTlSBML_DOT__peg_._2843 or 47715__SBML_DOTlSBML_DOT__peg_._2856).
- H2O [cytosol] + ATP [cytosol] + Sulfoacetate [extracellular] => ADP [cytosol] + Phosphate [cytosol] + H+ [cytosol] + Sulfoacetate [cytosol]. sulfoacetate transport via ABC system, encoded by 47715__SBML_DOTlSBML_DOT__peg_._1650.
- H2O [cytosol] + ATP [cytosol] + gly-pro-L [extracellular] => ADP [cytosol] + Phosphate [cytosol] + H+ [cytosol] + gly-pro-L [cytosol]. Dipeptide transport via ABC system (gly-pro-L) (EC 3.A.1.5.-), encoded by (47715__SBML_DOTlSBML_DOT__peg_._1765 or 47715__SBML_DOTlSBML_DOT__peg_._338 or 47715__SBML_DOTlSBML_DOT__peg_._928) or (47715__SBML_DOTlSBML_DOT__peg_._1768 or 47715__SBML_DOTlSBML_DOT__peg_._336 or 47715__SBML_DOTlSBML_DOT__peg_._930) or (47715__SBML_DOTlSBML_DOT__peg_._1766 or 47715__SBML_DOTlSBML_DOT__peg_._339 or 47715__SBML_DOTlSBML_DOT__peg_._929) or (47715__SBML_DOTlSBML_DOT__peg_._2305 or 47715__SBML_DOTlSBML_DOT__peg_._3035 or 47715__SBML_DOTlSBML_DOT__peg_._335 or 47715__SBML_DOTlSBML_DOT__peg_._438 or 47715__SBML_DOTlSBML_DOT__peg_._787 or 47715__SBML_DOTlSBML_DOT__peg_._932).
- H2O [cytosol] + ATP [cytosol] + Maltohexaose [extracellular] => ADP [cytosol] + Phosphate [cytosol] + H+ [cytosol] + Maltohexaose [cytosol]. maltohexaose transport via ABC system, encoded by 47715__SBML_DOTlSBML_DOT__peg_._1413.
- H2O [cytosol] + ATP [cytosol] + Gly-Leu [extracellular] => ADP [cytosol] + Phosphate [cytosol] + H+ [cytosol] + Gly-Leu [cytosol]. Gly-Leu ABC transporters (EC 3.A.1.5.-), encoded by (47715__SBML_DOTlSBML_DOT__peg_._1765 or 47715__SBML_DOTlSBML_DOT__peg_._338 or 47715__SBML_DOTlSBML_DOT__peg_._928) or (47715__SBML_DOTlSBML_DOT__peg_._1768 or 47715__SBML_DOTlSBML_DOT__peg_._336 or 47715__SBML_DOTlSBML_DOT__peg_._930) or (47715__SBML_DOTlSBML_DOT__peg_._1766 or 47715__SBML_DOTlSBML_DOT__peg_._339 or 47715__SBML_DOTlSBML_DOT__peg_._929) or (47715__SBML_DOTlSBML_DOT__peg_._2305 or 47715__SBML_DOTlSBML_DOT__peg_._3035 or 47715__SBML_DOTlSBML_DOT__peg_._335 or 47715__SBML_DOTlSBML_DOT__peg_._438 or 47715__SBML_DOTlSBML_DOT__peg_._787 or 47715__SBML_DOTlSBML_DOT__peg_._932).
- H2O [cytosol] + ATP [cytosol] + Mn2+ [extracellular] => ADP [cytosol] + Phosphate [cytosol] + Mn2+ [cytosol] + H+ [cytosol]. ABC-type manganese permease complex (EC 3.6.3.35, 3.A.1.15.-, 7.2.2.c), encoded by 47715__SBML_DOTlSBML_DOT__peg_._1667 and 47715__SBML_DOTlSBML_DOT__peg_._1668 and 47715__SBML_DOTlSBML_DOT__peg_._1669.
- O2 [extracellular] <=> O2 [cytosol]. O2 transport via diffusion, no gene assigned.
- H2O [cytosol] + ATP [cytosol] + gly-glu-L [extracellular] => ADP [cytosol] + Phosphate [cytosol] + H+ [cytosol] + gly-glu-L [cytosol]. Dipeptide transport via ABC system (gly-glu), encoded by (47715__SBML_DOTlSBML_DOT__peg_._1765 or 47715__SBML_DOTlSBML_DOT__peg_._338 or 47715__SBML_DOTlSBML_DOT__peg_._928) or (47715__SBML_DOTlSBML_DOT__peg_._1768 or 47715__SBML_DOTlSBML_DOT__peg_._336 or 47715__SBML_DOTlSBML_DOT__peg_._930) or (47715__SBML_DOTlSBML_DOT__peg_._1766 or 47715__SBML_DOTlSBML_DOT__peg_._339 or 47715__SBML_DOTlSBML_DOT__peg_._929) or (47715__SBML_DOTlSBML_DOT__peg_._2305 or 47715__SBML_DOTlSBML_DOT__peg_._3035 or 47715__SBML_DOTlSBML_DOT__peg_._335 or 47715__SBML_DOTlSBML_DOT__peg_._438 or 47715__SBML_DOTlSBML_DOT__peg_._787 or 47715__SBML_DOTlSBML_DOT__peg_._932).
- H2O [cytosol] + ATP [cytosol] + methanesulfonate [extracellular] => ADP [cytosol] + Phosphate [cytosol] + H+ [cytosol] + methanesulfonate [cytosol]. methanesulfonate transport via ABC system, encoded by 47715__SBML_DOTlSBML_DOT__peg_._1650.
- H2O [cytosol] + ATP [cytosol] + Ala-Gln [extracellular] => ADP [cytosol] + Phosphate [cytosol] + H+ [cytosol] + Ala-Gln [cytosol]. oligopeptide-transporting ATPase (EC 3.6.3.23, 3.A.1.5.-), encoded by (47715__SBML_DOTlSBML_DOT__peg_._1765 or 47715__SBML_DOTlSBML_DOT__peg_._338 or 47715__SBML_DOTlSBML_DOT__peg_._928) or (47715__SBML_DOTlSBML_DOT__peg_._1768 or 47715__SBML_DOTlSBML_DOT__peg_._336 or 47715__SBML_DOTlSBML_DOT__peg_._930) or (47715__SBML_DOTlSBML_DOT__peg_._1766 or 47715__SBML_DOTlSBML_DOT__peg_._339 or 47715__SBML_DOTlSBML_DOT__peg_._929) or (47715__SBML_DOTlSBML_DOT__peg_._2305 or 47715__SBML_DOTlSBML_DOT__peg_._3035 or 47715__SBML_DOTlSBML_DOT__peg_._335 or 47715__SBML_DOTlSBML_DOT__peg_._438 or 47715__SBML_DOTlSBML_DOT__peg_._787 or 47715__SBML_DOTlSBML_DOT__peg_._932).
- H+ [extracellular] + Uracil [extracellular] <=> H+ [cytosol] + Uracil [cytosol]. Uracil permease (EC 2.A.40.-.-), encoded by 47715__SBML_DOTlSBML_DOT__peg_._2711.
- H2O [cytosol] + ATP [cytosol] + L-Glutamine [extracellular] => ADP [cytosol] + Phosphate [cytosol] + L-Glutamine [cytosol] + H+ [cytosol]. ATP phosphohydrolase (polar-amino-acid-importing) (EC 3.6.3.21, 7.4.2.1), encoded by 47715__SBML_DOTlSBML_DOT__peg_._1128 or 47715__SBML_DOTlSBML_DOT__peg_._2192.
- H2O [cytosol] + ATP [cytosol] + met-L-ala-L [extracellular] => ADP [cytosol] + Phosphate [cytosol] + H+ [cytosol] + met-L-ala-L [cytosol]. Dipeptide transport via ABC system (met-ala) (EC 3.A.1.5.-), encoded by (47715__SBML_DOTlSBML_DOT__peg_._1765 or 47715__SBML_DOTlSBML_DOT__peg_._338 or 47715__SBML_DOTlSBML_DOT__peg_._928) or (47715__SBML_DOTlSBML_DOT__peg_._1768 or 47715__SBML_DOTlSBML_DOT__peg_._336 or 47715__SBML_DOTlSBML_DOT__peg_._930) or (47715__SBML_DOTlSBML_DOT__peg_._1766 or 47715__SBML_DOTlSBML_DOT__peg_._339 or 47715__SBML_DOTlSBML_DOT__peg_._929) or (47715__SBML_DOTlSBML_DOT__peg_._2305 or 47715__SBML_DOTlSBML_DOT__peg_._3035 or 47715__SBML_DOTlSBML_DOT__peg_._335 or 47715__SBML_DOTlSBML_DOT__peg_._438 or 47715__SBML_DOTlSBML_DOT__peg_._787 or 47715__SBML_DOTlSBML_DOT__peg_._932).
- H2O [cytosol] + ATP [cytosol] + gly-asn-L [extracellular] => ADP [cytosol] + Phosphate [cytosol] + H+ [cytosol] + gly-asn-L [cytosol]. Dipeptide transport via ABC system (gly-asn) (EC 3.A.1.5.-), encoded by (47715__SBML_DOTlSBML_DOT__peg_._1765 or 47715__SBML_DOTlSBML_DOT__peg_._338 or 47715__SBML_DOTlSBML_DOT__peg_._928) or (47715__SBML_DOTlSBML_DOT__peg_._1768 or 47715__SBML_DOTlSBML_DOT__peg_._336 or 47715__SBML_DOTlSBML_DOT__peg_._930) or (47715__SBML_DOTlSBML_DOT__peg_._1766 or 47715__SBML_DOTlSBML_DOT__peg_._339 or 47715__SBML_DOTlSBML_DOT__peg_._929) or (47715__SBML_DOTlSBML_DOT__peg_._2305 or 47715__SBML_DOTlSBML_DOT__peg_._3035 or 47715__SBML_DOTlSBML_DOT__peg_._335 or 47715__SBML_DOTlSBML_DOT__peg_._438 or 47715__SBML_DOTlSBML_DOT__peg_._787 or 47715__SBML_DOTlSBML_DOT__peg_._932).
- K+ [extracellular] <=> K+ [cytosol]. Potassium uptake (EC 1.A.1.-.-), encoded by 47715__SBML_DOTlSBML_DOT__peg_._155.
- H2O [cytosol] + ATP [cytosol] + Ala-His [extracellular] => ADP [cytosol] + Phosphate [cytosol] + H+ [cytosol] + Ala-His [cytosol]. oligopeptide-transporting ATPase (EC 3.6.3.23, 3.A.1.5.-), encoded by (47715__SBML_DOTlSBML_DOT__peg_._1765 or 47715__SBML_DOTlSBML_DOT__peg_._338 or 47715__SBML_DOTlSBML_DOT__peg_._928) or (47715__SBML_DOTlSBML_DOT__peg_._1768 or 47715__SBML_DOTlSBML_DOT__peg_._336 or 47715__SBML_DOTlSBML_DOT__peg_._930) or (47715__SBML_DOTlSBML_DOT__peg_._1766 or 47715__SBML_DOTlSBML_DOT__peg_._339 or 47715__SBML_DOTlSBML_DOT__peg_._929) or (47715__SBML_DOTlSBML_DOT__peg_._2305 or 47715__SBML_DOTlSBML_DOT__peg_._3035 or 47715__SBML_DOTlSBML_DOT__peg_._335 or 47715__SBML_DOTlSBML_DOT__peg_._438 or 47715__SBML_DOTlSBML_DOT__peg_._787 or 47715__SBML_DOTlSBML_DOT__peg_._932).
- H2O [cytosol] + ATP [cytosol] + Thiamin [extracellular] => ADP [cytosol] + Phosphate [cytosol] + H+ [cytosol] + Thiamin [cytosol]. thiamine transport via ABC system (EC 7.6.2.p), encoded by 47715__SBML_DOTlSBML_DOT__peg_._796 and 47715__SBML_DOTlSBML_DOT__peg_._797.
- H+ [extracellular] + L-Inositol [extracellular] <=> H+ [cytosol] + L-Inositol [cytosol]. Myo-inositol transporter 1, encoded by 47715__SBML_DOTlSBML_DOT__peg_._1856 or 47715__SBML_DOTlSBML_DOT__peg_._2688.
- CO2 [extracellular] <=> CO2 [cytosol]. CO2 transporter via diffusion, no gene assigned.
- Nicotinamide ribonucleotide [extracellular] => Nicotinamide ribonucleotide [cytosol]. NMN permease, no gene assigned.
- Menaquinone 7 [extracellular] => Menaquinone 7 [cytosol]. Menaquinone transport, no gene assigned.
- H+ [extracellular] + L-Isoleucine [extracellular] => H+ [cytosol] + L-Isoleucine [cytosol]. Branched chain amino acid:H+ symporter (Isoleucine), no gene assigned.
- H2O [cytosol] + ATP [cytosol] + Heme [extracellular] => ADP [cytosol] + Phosphate [cytosol] + Heme [cytosol] + H+ [cytosol]. Heme transport via ABC system, no gene assigned.
- H+ [extracellular] + L-Valine [extracellular] => H+ [cytosol] + L-Valine [cytosol]. L-valine transport in via proton symport, no gene assigned.
- L-Arginine [extracellular] + H+ [extracellular] => L-Arginine [cytosol] + H+ [cytosol]. ARGt2, no gene assigned.
- H2O [cytosol] + ATP [cytosol] + Spermidine [extracellular] => ADP [cytosol] + Phosphate [cytosol] + H+ [cytosol] + Spermidine [cytosol]. spermidine transport via ABC system (EC 3.6.3.31), no gene assigned.
- Sulfate [extracellular] + H+ [extracellular] => Sulfate [cytosol] + H+ [cytosol]. sulfate transport in via proton symport (EC 2.A.53.-.-), no gene assigned.
- L-Tryptophan [extracellular] + H+ [extracellular] => L-Tryptophan [cytosol] + H+ [cytosol]. L-tryptophan transport in via proton symport (EC 2.A.3.1.-), no gene assigned.
- H+ [extracellular] + ocdca [extracellular] => H+ [cytosol] + ocdca [cytosol]. Octadecanoate transport via proton symport, no gene assigned.
- Cl- [extracellular] => Cl- [cytosol]. chlorideion transport out via diffusion, no gene assigned.
- Ca2+ [extracellular] + H+ [cytosol] => Ca2+ [cytosol] + H+ [extracellular]. calcium transport in/out via proton antiporter (EC 2.A.19.-.-), no gene assigned.
- H+ [extracellular] + Folate [extracellular] => H+ [cytosol] + Folate [cytosol]. folate transport via proton simport, no gene assigned.
- PAN [extracellular] + Na+ [extracellular] => PAN [cytosol] + Na+ [cytosol]. Pantothenate sodium symporter, no gene assigned.
- H2O [cytosol] + ATP [cytosol] + Cu2+ [extracellular] => ADP [cytosol] + Phosphate [cytosol] + Cu2+ [cytosol] + H+ [cytosol]. Copper transport via ABC system, encoded by 47715__SBML_DOTlSBML_DOT__peg_._1163 or 47715__SBML_DOTlSBML_DOT__peg_._1230.
- H2O [cytosol] + ATP [cytosol] + Cu2+ [cytosol] => ADP [cytosol] + Phosphate [cytosol] + Cu2+ [extracellular] + H+ [cytosol]. Copper-transporting ATPase (EC 3.6.3.-, 3.6.3.4, 3.A.3.-.-), encoded by 47715__SBML_DOTlSBML_DOT__peg_._1163 or 47715__SBML_DOTlSBML_DOT__peg_._1230.
- H2O [cytosol] + ATP [cytosol] + Mg [extracellular] => ADP [cytosol] + Phosphate [cytosol] + H+ [cytosol] + Mg [cytosol]. Mg2+-importing ATPase (EC 3.6.3.2, 7.2.2.m), no gene assigned.
- Mg [cytosol] <=> Mg [extracellular]. magnesium transport in/out via permease (no H+) (EC 1.A.35.-.-), encoded by 47715__SBML_DOTlSBML_DOT__peg_._153 or 47715__SBML_DOTlSBML_DOT__peg_._204 or 47715__SBML_DOTlSBML_DOT__peg_._2474.
- H2O [cytosol] + ATP [cytosol] + D-Ribose [extracellular] => ADP [cytosol] + Phosphate [cytosol] + H+ [cytosol] + D-Ribose [cytosol]. monosaccharide-transporting ATPase (EC 3.6.3.17), encoded by 47715__SBML_DOTlSBML_DOT__peg_._808 and 47715__SBML_DOTlSBML_DOT__peg_._809 and 47715__SBML_DOTlSBML_DOT__peg_._810.
- H2O [cytosol] + ATP [cytosol] + D-Ribose [cytosol] => ADP [cytosol] + Phosphate [cytosol] + H+ [cytosol] + D-Ribose [extracellular]. D-ribose transport out via ABC system (EC 3.A.1.2.-), encoded by 47715__SBML_DOTlSBML_DOT__peg_._808 and 47715__SBML_DOTlSBML_DOT__peg_._809 and 47715__SBML_DOTlSBML_DOT__peg_._810.

Subsystem: Transport